SRR9221915.asm1 (Gibbons-Lab/2021_microbiome_course_data): Pyruvate metabolism
Organism: an organism or community that the file does not name
18 reactions and 20 genes.
The model file names no subsystems; reactions are grouped by the subsystem or pathway that their identifiers have in BiGG, VMH, KEGG or MetaCyc, so a group may be only a fragment of its pathway.

reaction | equation | compartment | EC | gene rule | PMID
Acetate kinase | Acetate + ATP ⇌ Acetyl phosphate + ADP | cytosol | 2.7.2.1, 2.7.2.15 | k141_54_116 | -
Phosphotransacetylase | Acetyl-CoA + Phosphate ⇌ Acetyl phosphate + CoA | cytosol | 2.3.1.8 | k141_50_5 | -
Alcohol dehydrogenase (L-lactaldehyde) | L-Lactaldehyde + NAD+ ⇌ H+ + Methylglyoxal + NADH | cytosol | 1.1.1.21, 1.1.1.6, 1.1.1.78 | - | -
MLG | Reduced glutathione + H+ + Methylglyoxal → S-lactoyl-glutathione | cytosol | - | k141_39_312 or k141_47_158 | -
SLGH | H2O + S-lactoyl-glutathione → Reduced glutathione + 2 H+ + D-Lactate | cytosol | - | k141_14_31 | -
D-Lactaldehyde NAD+ oxidoreductase (glutathione-formylating) | Reduced glutathione + D-Lactaldehyde + NAD+ ⇌ H+ + (R)-S-Lactoylglutathione + NADH | cytosol | - | - | -
D-lactate dehydrogenase | D-Lactate + NAD+ ⇌ H+ + NADH + Pyruvate | cytosol | 1.1.1.28 | k141_39_164 or k141_39_165 or k141_39_313 | -
Pyruvate formate lyase | CoA + Pyruvate → Acetyl-CoA + Formate | cytosol | 2.3.1.54 | k141_17_40 or k141_25_28 or (k141_17_40 and k141_25_28) or (k141_25_26 and k141_25_28) | -
Acetaldehyde dehydrogenase (acetylating) | Acetaldehyde + CoA + NAD+ ⇌ Acetyl-CoA + H+ + NADH | cytosol | 1.2.1.10 | k141_39_14 or k141_62_92 | -
Succinyl-CoA:acetate CoA transferase | Acetate + Succinyl-CoA ⇌ Acetyl-CoA + Succinate | cytosol | 2.8.3.18 | k141_25_104 | -
Pyruvate flavodoxin oxidoreductase | CoA + Flavodoxin (oxidized) - obsolete + H+ + Pyruvate → Acetyl-CoA + CO2 + Flavodoxin (reduced) - obsolete | cytosol | 1.2.7.-, 1.2.7.1 | k141_39_257 | -
Lactate racemase | L-Lactate ⇌ D-Lactate | cytosol | 5.1.2.1 | k141_62_46 | -
L LACD | 2 Ferricytochrome c C42H52FeN8O6S2 + L-Lactate → 2 Ferrocytochrome c C42H53FeN8O6S2 + Pyruvate | cytosol | - | k141_47_160 | -
Sodium transport out via ABC system | ATP [cytosol] + H2O [cytosol] + Sodium [cytosol] → ADP [cytosol] + H+ [cytosol] + Sodium [extracellular space] + Phosphate [cytosol] | several | 3.6.3.15, 3.6.3.7 | k141_47_132 | -
Oxaloacetate decarboxylase | H+ + Oxaloacetate → CO2 + Pyruvate | cytosol | 1.1.1.38, 1.1.1.40, 4.1.1.3 | k141_50_5 or (k141_14_12 and k141_25_3) | -
Oxaloacetate decarboxylase sodium pump | H+ [cytosol] + 2 Sodium [cytosol] + Oxaloacetate [cytosol] → CO2 [cytosol] + 2 Sodium [periplasm] + Pyruvate [cytosol] | several | - | k141_14_12 and k141_25_3 | -
Alcohol dehydrogenase  reverse rxn  acetaldehyde   ethanol | Acetaldehyde + H+ + NADH ⇌ Ethanol + NAD+ | cytosol | 1.1.1.1, 1.1.1.71 | - | -
Alcohol dehydrogenase (ethanol) | Ethanol + NAD+ ⇌ Acetaldehyde + H+ + NADH | cytosol | 1.1.1.1, 1.1.1.71 | k141_39_14 or k141_62_92 | -